# Base excision repair - Serratia marcescens subsp. marcescens Db11
KEGG pathway smac03410
Organism: Serratia marcescens subsp. marcescens Db11 (Prokaryotes > Bacteria > Enterobacteria > Serratia)
Derived from the reference map by orthology, which does not show that the pathway is active here.
Class: Genetic Information Processing > Replication and repair

Base excision repair (BER) is the predominant DNA damage repair pathway for the processing of small base lesions, derived from oxidation and alkylation damages. BER is normally defined as DNA repair initiated by lesion-specific DNA glycosylases and completed by either of the two sub-pathways: short-patch BER where only one nucleotide is replaced and long-patch BER where 2-13 nucleotides are replaced. Each sub-pathway of BER relies on the formation of protein complexes that assemble at the site of the DNA lesion and facilitate repair in a coordinated fashion. This process of complex formation appears to provide an increase in specificity and efficiency to the BER pathway, thereby facilitating the maintenance of genome integrity by preventing the accumulation of highly toxic repair intermediates.

## Genes
nei (SMDB11_0504): endonucleaseVIII/5-formyluracil/5-hydroxymethyluracil DNA glycosylase [K05522; EC 3.2.2.-, 4.2.99.18]
nth (SMDB11_1510): endonuclease III [K10773; EC 3.2.2.-, 4.2.99.18]
xthA (SMDB11_1984): exonuclease III [K01142; EC 3.1.11.2]
nfo (SMDB11_2556): endonuclease IV with intrinsic 3'-5'exonuclease activity [K01151; EC 3.1.21.2]
ligA (SMDB11_2840): DNA ligase, NAD(+)-dependent [K01972; EC 6.5.1.2]
SMDB11_2940: putative adaptative response regulatory protein [K13529; EC 3.2.2.21]
ung (SMDB11_3071): uracil-DNA-glycosylase [K03648; EC 3.2.2.27]
recJ (SMDB11_3277): ssDNA exonuclease, 5'--> 3'-specific [K07462; EC 3.1.-.-]
mutY (SMDB11_3448): adenine DNA glycosylase [K03575; EC 3.2.2.31]
mug (SMDB11_3534): G/U mismatch-specific DNA glycosylase [K03649; EC 3.2.2.28]
mutM (SMDB11_4064): formamidopyrimidine-DNA glycosylase [K10563; EC 3.2.2.23, 4.2.99.18]
polA (SMDB11_4099): DNA polymerase I [K02335; EC 2.7.7.7]
tag (SMDB11_4175): DNA-3-methyladenine glycosylase 1 [K01246; EC 3.2.2.20]
